One subsystem of Gut microbiome atlas model msp_0071, a genome-scale metabolic model of Roseburia hominis (metagenomic species pangenome msp_0071): 23 reactions.
The model file names no subsystems; reactions are grouped by the subsystem or pathway that their identifiers have in BiGG, VMH, KEGG or MetaCyc, so a group may be only a fragment of its pathway.

reaction | equation | compartment | EC | gene rule | PMID
L-Arginine iminohydrolase | H2O + L-Arginine → NH3 + Citrulline | cytosol | 3.5.3.6 | - | -
L-Arginine carboxy-lyase | L-Arginine + H+ → CO2 + Agmatine | cytosol | 4.1.1.19 | - | -
Agmatine iminohydrolase | H2O + Agmatine → NH3 + N-Carbamoylputrescine | cytosol | 3.5.3.12 | - | -
N-Carbamoylputrescine amidohydrolase | H2O + 2 H+ + N-Carbamoylputrescine → CO2 + NH3 + Putrescine | cytosol | 3.5.1.53 | - | -
Acetyl-CoA:alkane-alpha,omega-diamine N-acetyltransferase | Acetyl-CoA + Putrescine → CoA + H+ + N-Acetylputrescine | cytosol | 2.3.1.57 | - | -
putrescine:2-oxoglutarate aminotransferase | 2-Oxoglutarate + Putrescine ⇌ L-Glutamate + 4-Aminobutanal | cytosol | 2.6.1.29, 2.6.1.82 | - | -
ATP:L-glutamate 5-phosphotransferase | ATP + L-Glutamate + H+ ⇌ ADP + L-Glutamyl 5-phosphate | cytosol | 2.7.2.11 | - | -
L-Glutamate-5-semialdehyde:NADP+ 5-oxidoreductase (phosphorylationg) | NADP + Phosphate + L-Glutamate5-semialdehyde ⇌ NADPH + L-Glutamyl 5-phosphate | cytosol | 1.2.1.41 | - | -
Acetyl-CoA:L-glutamate N-acetyltransferase | Acetyl-CoA + L-Glutamate → CoA + H+ + N-Acetyl-L-glutamate | cytosol | 2.3.1.1 | - | -
N2-Acetyl-L-ornithine:L-glutamate N-acetyltransferase | L-Glutamate + N-Acetylornithine ⇌ Ornithine + N-Acetyl-L-glutamate | cytosol | 2.3.1.35 | - | -
L-Ornithine carboxy-lyase | Ornithine + H+ → CO2 + Putrescine | cytosol | 4.1.1.17 | - | -
Carbamoyl-phosphate:L-ornithine carbamoyltransferase | Ornithine + Carbamoylphosphate → Phosphate + 2 H+ + Citrulline | cytosol | 2.1.3.3 | - | -
ATP:N-acetyl-L-glutamate 5-phosphotransferase | ATP + H+ + N-Acetyl-L-glutamate ⇌ ADP + n-acetylglutamyl-phosphate | cytosol | 2.7.2.8 | - | -
N-Acetyl-L-glutamate-5-semialdehyde:NADP+ 5-oxidoreductase | NADP + Phosphate + 2-Acetamido-5-oxopentanoate ⇌ NADPH + n-acetylglutamyl-phosphate | cytosol | 1.2.1.38 | - | -
N2-Acetyl-L-ornithine:2-oxoglutarate aminotransferase | 2-Oxoglutarate + N-Acetylornithine ⇌ L-Glutamate + 2-Acetamido-5-oxopentanoate | cytosol | 2.6.1.11 | - | -
4-aminobutanal:NAD+ 1-oxidoreductase | H2O + NAD + 4-Aminobutanal → NADH + 2 H+ + GABA | cytosol | 1.2.1.19, 1.2.1.3 | - | -
L-Histidine:4-aminobutanoate ligase (AMP-forming) | ATP + L-Histidine + GABA → PPi + AMP + Homocarnosine | cytosol | 6.3.2.11 | - | -
N2-Acetyl-L-ornithine amidohydrolase | H2O + N-Acetylornithine → Acetate + Ornithine | cytosol | 3.5.1.14, 3.5.1.16 | - | -
Urea:carbon-dioxide ligase (ADP-forming) | ATP + Urea + H2CO3 → ADP + Phosphate + H+ + Allophanate | cytosol | 6.3.4.6 | - | -
L-Proline:NAD+ 5-oxidoreductase | NAD + L-Proline ⇌ NADH + H+ + 1-Pyrroline-5-carboxylate | cytosol | 1.5.1.2 | - | -
L-Proline:NADP+ 5-oxidoreductase | NADP + L-Proline ⇌ NADPH + H+ + 1-Pyrroline-5-carboxylate | cytosol | 1.5.1.2 | - | -
trans-4-Hydroxy-L-proline:NAD+ 5-oxidoreductase | NAD + trans-4-Hydroxy-L-proline ⇌ NADH + H+ + 3-Hydroxy-L-1-pyrroline-5-carboxylate | cytosol | 1.5.1.2, 1.5.1.12 | - | -
trans-4-Hydroxy-L-proline:NADP+ 5-oxidoreductase | NADP + trans-4-Hydroxy-L-proline ⇌ NADPH + H+ + 3-Hydroxy-L-1-pyrroline-5-carboxylate | cytosol | 1.5.1.2, 1.5.1.12 | - | -

Subsystem: Arginine and proline metabolism